SRR9220139.asm1 (Gibbons-Lab/2021_microbiome_course_data): One carbon pool by folate
Organism: an organism or community that the file does not name
3 reactions and 5 genes.
The model file names no subsystems; reactions are grouped by the subsystem or pathway that their identifiers have in BiGG, VMH, KEGG or MetaCyc, so a group may be only a fragment of its pathway.

1. Dihydrofolate reductase (NAD+), EC 1.5.1.3
   7,8-Dihydrofolate + H+ + NADH -> NAD+ + 5,6,7,8-Tetrahydrofolate  (cytosol)
   Genes: k141_262_47 or k141_263_63
   KEGG R00936; MetaNetX MNXR97402

2. Glycine cleavage complex, EC 2.1.2.10
   S Aminomethyldihydrolipoylprotein CH6NS2X + 5,6,7,8-Tetrahydrofolate -> Dihydrolipolprotein H2S2X + 5,10-Methylenetetrahydrofolate + Ammonium  (cytosol)
   Genes: k141_124_21 or (k141_124_21 and k141_124_22)
   KEGG R04125; MetaNetX MNXR100068

3. FGFT_1
   N1-(5-Phospho-D-ribosyl)glycinamide + H2O + 5,10-Methenyltetrahydrofolate -> N2-Formyl-N1-(5-phospho-D-ribosyl)glycinamide + 2 H+ + 5,6,7,8-Tetrahydrofolate  (cytosol)
   Genes: k141_120_43